Bacterial invasion of epithelial cells - Burkholderia thailandensis E264
KEGG pathway bte05100
Organism: Burkholderia thailandensis E264 (Prokaryotes > Bacteria > Betaproteobacteria > Burkholderia)
Projected from a reference pathway through KEGG orthologs, so not all of it need apply to this organism.
Class: Human Diseases > Infectious disease: bacterial

Genes
BTH_II0844: BprD protein [K13287]
BTH_II0842: type III secretion target BipC [K13286]
BTH_II0841: BipB protein [K13285]
BTH_II0848: type III secretion target BopE [K13741]
